Fatty acid biosynthesis in Sphaerochaeta pleomorpha str. Grapes
Subsystem of KBase model GCF_000236685.1, a genome-scale metabolic model of Sphaerochaeta pleomorpha str. Grapes. It holds 21 reactions and 16 genes.
The model file names no subsystems; reactions are grouped by the subsystem or pathway that their identifiers have in BiGG, VMH, KEGG or MetaCyc, so a group may be only a fragment of its pathway.

1. biotin-carboxyl-carrier-protein:carbon-dioxide ligase (ADP-forming), EC 6.3.4.14
   ATP + H2CO3 + Holo-[carboxylase] <=> ADP + Phosphate + H+ + Carboxybiotin-carboxyl-carrier protein  (cytosol)
   Genes: SPIGRAPES_RS14785 and SPIGRAPES_RS07375 and SPIGRAPES_RS07380

2. [Acyl-carrier-protein] acetyltransferase
   CoA + H+ + hexadecanoyl-acp <=> Palmitoyl-CoA + ACP  (cytosol)
   Genes: SPIGRAPES_RS07390

3. Malonyl-CoA:[acyl-carrier-protein] S-malonyltransferase, EC 2.3.1.39, 2.3.1.85, 2.3.1.86
   H+ + Malonyl-CoA + ACP <=> CoA + Malonyl-acyl-carrierprotein-  (cytosol)
   Genes: SPIGRAPES_RS07390

4. butyryl-[acyl-carrier protein]:malonyl-[acyl-carrier-protein] C-acyltransferase (decarboxylating), EC 2.3.1.179, 2.3.1.180, 2.3.1.41
   Butyryl-ACP + Malonyl-acyl-carrierprotein- => CO2 + 3-Oxohexanoyl-[acp] + ACP  (cytosol)
   Genes: SPIGRAPES_RS07400 and SPIGRAPES_RS07385

5. (3R)-3-Hydroxyhexanoyl-[acyl-carrier-protein]:NADP+ oxidoreductase, EC 1.1.1.100, 2.3.1.85, 2.3.1.86
   NADP + D-3-Hydroxyhexanoyl-[acp] <=> NADPH + 3-Oxohexanoyl-[acp]  (cytosol)
   Genes: SPIGRAPES_RS11785 and SPIGRAPES_RS01410 and SPIGRAPES_RS07395 and SPIGRAPES_RS06740 and SPIGRAPES_RS07255

6. acetyl-CoA:[acyl-carrier-protein] S-acetyltransferase, EC 2.3.1.179, 2.3.1.180, 2.3.1.38
   Acetyl-CoA + ACP <=> CoA + Acetyl-ACP  (cytosol)
   Genes: SPIGRAPES_RS07400 and SPIGRAPES_RS07385

7. Acyl-[acyl-carrier-protein]:malonyl-[acyl-carrier-protein] C-acyltransferase (decarboxylating), EC 2.3.1.179, 2.3.1.180, 2.3.1.41
   Malonyl-acyl-carrierprotein- + Acetyl-ACP => CO2 + Acetoacetyl-ACP + ACP  (cytosol)
   Genes: SPIGRAPES_RS07385 and SPIGRAPES_RS07400

8. (3R)-3-Hydroxybutanoyl-[acyl-carrier protein]:NADP+ oxidoreductase, EC 1.1.1.100, 2.3.1.85, 2.3.1.86
   NADP + (R)-3-Hydroxybutanoyl-[acyl-carrier protein] <=> NADPH + Acetoacetyl-ACP  (cytosol)
   Genes: SPIGRAPES_RS11785 and SPIGRAPES_RS01410 and SPIGRAPES_RS07395 and SPIGRAPES_RS06740 and SPIGRAPES_RS07255

9. fatty-acyl-ACP synthase (n-C14:0ACP), mitochondrial
   H2O + 2 NADP + CO2 + Myristoyl-ACP + ACP => 2 NADPH + 2 H+ + Dodecanoyl-ACP + Malonyl-acyl-carrierprotein-  (cytosol)

10. dodecanoyl-[acyl-carrier-protein]:malonyl-[acyl-carrier-protein] C-acyltransferase (decarboxylating), EC 2.3.1.179, 2.3.1.180, 2.3.1.41
   Dodecanoyl-ACP + Malonyl-acyl-carrierprotein- => CO2 + 3-oxotetradecanoyl-acp + ACP  (cytosol)
   Genes: SPIGRAPES_RS07400 and SPIGRAPES_RS07385

11. (3R)-3-Hydroxytetradecanoyl-[acyl-carrier-protein]:NADP+ oxidoreductase, EC 1.1.1.100, 2.3.1.85, 2.3.1.86
   NADP + HMA <=> NADPH + 3-oxotetradecanoyl-acp  (cytosol)
   Genes: SPIGRAPES_RS11785 and SPIGRAPES_RS01410 and SPIGRAPES_RS07395 and SPIGRAPES_RS06740 and SPIGRAPES_RS07255

12. hexanoyl-[acyl-carrier protein]:malonyl-[acyl-carrier-protein] C-acyltransferase (decarboxylating), EC 2.3.1.179, 2.3.1.180, 2.3.1.41
   H+ + Hexanoyl-ACP + Malonyl-acyl-carrierprotein- => CO2 + 3-oxooctanoyl-acp + ACP  (cytosol)
   Genes: SPIGRAPES_RS07400 and SPIGRAPES_RS07385

13. (3R)-3-Hydroxyoctanoyl-[acyl-carrier-protein]:NADP+ oxidoreductase, EC 1.1.1.100, 2.3.1.85, 2.3.1.86
   NADP + (R)-3-Hydroxyoctanoyl-[acyl-carrier protein] <=> NADPH + H+ + 3-oxooctanoyl-acp  (cytosol)
   Genes: SPIGRAPES_RS11785 and SPIGRAPES_RS01410 and SPIGRAPES_RS07395 and SPIGRAPES_RS06740 and SPIGRAPES_RS07255

14. Decanoyl-[acyl-carrier protein]:malonyl-[acyl-carrier-protein] C-acyltransferase (decarboxylating), EC 2.3.1.179, 2.3.1.180, 2.3.1.41
   Decanoyl-ACP + Malonyl-acyl-carrierprotein- => CO2 + 3-oxododecanoyl-acp + ACP  (cytosol)
   Genes: SPIGRAPES_RS07400 and SPIGRAPES_RS07385

15. (3R)-3-Hydroxydodecanoyl-[acyl-carrier-protein]:NADP+ oxidoreductase, EC 1.1.1.100, 2.3.1.85, 2.3.1.86
   NADP + D-3-Hydroxydodecanoyl-[acp] <=> NADPH + 3-oxododecanoyl-acp  (cytosol)
   Genes: SPIGRAPES_RS11785 and SPIGRAPES_RS01410 and SPIGRAPES_RS07395 and SPIGRAPES_RS06740 and SPIGRAPES_RS07255

16. Tetradecanoyl-[acyl-carrier protein]:malonyl-[acyl-carrier-protein] C-acyltransferase (decarboxylating), EC 2.3.1.179, 2.3.1.180, 2.3.1.41
   Myristoyl-ACP + Malonyl-acyl-carrierprotein- => CO2 + 3-oxohexadecanoyl-acp + ACP  (cytosol)
   Genes: SPIGRAPES_RS07385 and SPIGRAPES_RS07400

17. (3R)-3-Hydroxypalmitoyl-[acyl-carrier-protein]:NADP+ oxidoreductase, EC 1.1.1.100, 2.3.1.85, 2.3.1.86
   NADP + R-3-hydroxypalmitoyl-acyl-carrierprotein- <=> NADPH + 3-oxohexadecanoyl-acp  (cytosol)
   Genes: SPIGRAPES_RS11785 and SPIGRAPES_RS01410 and SPIGRAPES_RS07395 and SPIGRAPES_RS06740 and SPIGRAPES_RS07255

18. Octanoyl-[acyl-carrier protein]:malonyl-[acyl-carrier-protein] C-acyltransferase (decarboxylating), EC 2.3.1.179, 2.3.1.180, 2.3.1.41
   Octanoyl-ACP + Malonyl-acyl-carrierprotein- => CO2 + 3-oxodecanoyl-acp + ACP  (cytosol)
   Genes: SPIGRAPES_RS07385 and SPIGRAPES_RS07400

19. (3R)-3-Hydroxydecanoyl-[acyl-carrier-protein]:NADP+ oxidoreductase, EC 1.1.1.100, 2.3.1.85, 2.3.1.86
   NADP + (R)-3-Hydroxydecanoyl-[acyl-carrier protein] <=> NADPH + H+ + 3-oxodecanoyl-acp  (cytosol)
   Genes: SPIGRAPES_RS11785 and SPIGRAPES_RS01410 and SPIGRAPES_RS07395 and SPIGRAPES_RS06740 and SPIGRAPES_RS07255

20. fatty-acid--CoA ligase (hexadecenoate), peroxisomal
   ATP + CoA + hexadecenoate => PPi + AMP + Hexadecenoyl-CoA  (cytosol)
   Genes: SPIGRAPES_RS14985 and SPIGRAPES_RS05760 and SPIGRAPES_RS16130 and SPIGRAPES_RS16205 and SPIGRAPES_RS16220

21. Palmitate:CoA ligase (AMP-forming), EC 6.2.1.3
   ATP + CoA + Palmitate => PPi + AMP + H+ + Palmitoyl-CoA  (cytosol)
   Genes: SPIGRAPES_RS14985 and SPIGRAPES_RS05760 and SPIGRAPES_RS16130 and SPIGRAPES_RS16205 and SPIGRAPES_RS16220

Genes: SPIGRAPES_RS07400, SPIGRAPES_RS07385, SPIGRAPES_RS14785, SPIGRAPES_RS07375, SPIGRAPES_RS07380, SPIGRAPES_RS07390, SPIGRAPES_RS11785, SPIGRAPES_RS01410, SPIGRAPES_RS07395, SPIGRAPES_RS06740, SPIGRAPES_RS07255, SPIGRAPES_RS14985, SPIGRAPES_RS05760, SPIGRAPES_RS16130, SPIGRAPES_RS16205, SPIGRAPES_RS16220